Result_Synechocystis_iJN678 (ankueken/SCC): Porphyrin and chlorophyll metabolism
Organism: Synechocystis sp. PCC 6803
42 reactions and 40 genes.

- H+ + NADPH + L-Glutamyl-tRNA(Glu) => NADP+ + L-Glutamate 1-semialdehyde + tRNA (Glu) in the cytosol. glutamyl-tRNA reductase (EC 1.2.1.70), encoded by slr1808.
- L-Glutamate 1-semialdehyde => 5-Amino-4-oxopentanoate in the cytosol. glutamate-1-semialdehyde aminotransferase (EC 5.4.3.8), encoded by sll0017.
- 2 5-Amino-4-oxopentanoate => H+ + 2 H2O + Porphobilinogen in the cytosol. porphobilinogen synthase (EC 4.2.1.24), encoded by sll1994.
- H2O + 4 Porphobilinogen => 4 Ammonium + Hydroxymethylbilane in the cytosol. hydroxymethylbilane synthase (EC 2.5.1.61), encoded by slr1887.
- Hydroxymethylbilane => H2O + Uroporphyrinogen III in the cytosol. uroporphyrinogen-III synthase (EC 4.2.1.75), encoded by sll0166.
- 2 S-Adenosyl-L-methionine + Uroporphyrinogen III => H+ + 2 S-Adenosyl-L-homocysteine + dihydrosirohydrochlorin in the cytosol. uroporphyrinogen methyltransferase (EC 2.1.1.107), encoded by sll0378.
- S-Adenosyl-L-methionine + dihydrosirohydrochlorin => H+ + S-Adenosyl-L-homocysteine + Precorrin 3 A in the cytosol. precorrin-2 C20-methyltransferase (EC 2.1.1.130), encoded by slr1879.
- H+ + 0.5 O2 + Precorrin 3 A => Precorrin 3B in the cytosol. Precorrin 3A + Oxygen <=> Precorrin 3B, no gene assigned.
- S-Adenosyl-L-methionine + Precorrin 3B => 3 H+ + S-Adenosyl-L-homocysteine + Precorrin 4 in the cytosol. precorrin-3B C17-methyltransferase (EC 2.1.1.131), encoded by slr0969.
- S-Adenosyl-L-methionine + Precorrin 4 => H+ + S-Adenosyl-L-homocysteine + Precorrin 5 in the cytosol. precorrin-4 C11-methyltransferase (EC 2.1.1.133), encoded by slr0239.
- H2O + S-Adenosyl-L-methionine + Precorrin 5 => H+ + Acetate + S-Adenosyl-L-homocysteine + Precorrin 6A in the cytosol. Precorrin 5 <=> Precorrin 6X (EC 2.1.1.152), no gene assigned.
- H+ + NADPH + Precorrin 6A => NADP+ + Precorrin 6B in the cytosol. precorrin-6A reductase (EC 1.3.1.54), encoded by slr0252.
- 2 S-Adenosyl-L-methionine + Precorrin 6B => 2 H+ + CO2 + 2 S-Adenosyl-L-homocysteine + Precorrin 8 in the cytosol. precorrin-6Y C5,15-methyltransferase (decarboxylating) (EC 2.1.1.132), encoded by sll0099.
- H+ + Precorrin 8 => Hydrogenobyrinate in the cytosol. precorrin-8X methylmutase (EC 5.4.1.2), encoded by (sll0794) or (sll0916) or (slr1467).
- 2 ATP + H2O + 2 L-Glutamine + Reduced ferredoxin + Hydrogenobyrinate => 2 ADP + H+ + Diphosphate + 2 L-Glutamate + Oxidized ferredoxin + Hydrogenobyrinate a,c diamide in the cytosol. Hydrogenobyrinate  <=> Hydrogenobyrinate a,c diamide, encoded by sll1501.
- ATP + H2O + Co2+ + Hydrogenobyrinate a,c diamide => ADP + 2 H+ + Phosphate + Cob(II)yrinate a,c diamide in the cytosol. cobaltochelatase (EC 6.6.1.2), encoded by sll1890.
- NADH + 2 Cob(II)yrinate a,c diamide => H+ + NAD+ + 2 Cob(I)yrinate a,c diamide in the cytosol. cob(II)yrinic acid a,c-diamide reductase, no gene assigned.
- ATP + H+ + Cob(I)yrinate a,c diamide => Adenosyl cobyrinate diamide + Inorganic triphosphate in the cytosol. cob(I)yrinic acid a,c-diamide adenosyltransferase (EC 2.5.1.17), encoded by slr0260.
- 4 ATP + 4 H2O + Adenosyl cobyrinate diamide + 4 L-Glutamine => 4 ADP + 4 H+ + 4 Phosphate + 4 L-Glutamate + Adenosyl cobyrinate hexaamide, Adenosylcobyric acid in the cytosol. adenosylcobyric acid synthase (glutamine-hydrolysing) (EC 6.3.5.10), encoded by slr0618.
- ATP + Adenosyl cobyrinate hexaamide, Adenosylcobyric acid + D-1-Aminopropan-2-ol O-phosphate => ADP + H+ + Adenosyl cobinamide phosphate + Phosphate in the cytosol. adenosylcobinamide-phosphate synthase (EC 6.3.1.10), encoded by slr1925.
- H+ + Adenosyl cobinamide phosphate + GTP => Adenosine-GDP-cobinamide + Diphosphate in the cytosol. Adenosyl cobinamide phosphate guanyltransferase (EC 2.7.1.156), encoded by slr0216.
- Adenosine-GDP-cobinamide + N1-(alpha-D-ribosyl)-5,6-dimethylbenzimidazole => H+ + Adenosylcobalamin + GMP in the cytosol. Adenosylcobalamin 5'-phosphate synthase (EC 2.7.8.26), encoded by slr0636.
- 4 H+ + Uroporphyrinogen III => 4 CO2 + Coproporphyrinogen III in the cytosol. uroporphyrinogen decarboxylase (uroporphyrinogen III) (EC 4.1.1.37), encoded by slr0536.
- 2 H+ + O2 + Coproporphyrinogen III => 2 CO2 + 2 H2O + Protoporphyrinogen IX in the cytosol. coproporphyrinogen oxidase (O2 required) (EC 1.3.3.3), encoded by sll1185.
- 1.5 O2 + Protoporphyrinogen IX => 3 H2O + Protoporphyrin in the cytosol. protoporphyrinogen oxidase (aerobic) (EC 1.3.3.4), encoded by slr1790.
- Fe2+ + Protoporphyrin => 2 H+ + Protoheme in the cytosol. Ferrochelatase (EC 4.99.1.1), encoded by slr0839.
- H2O + Protoheme + Farnesyl diphosphate => Diphosphate + Heme O in the cytosol. Heme O synthase (EC 2.5.1.-), encoded by sll1899.
- H2O + Heme O => 4 H+ + Heme A in the cytosol. Heme A synthase (EC 1.3), encoded by sll1898.
- ATP + H2O + Protoporphyrin + magnesium => ADP + 3 H+ + Phosphate + Magnesium protoporphyrin in the cytosol. Mg-protoporphyrin IX magnesium-lyase (EC 6.6.1.1), encoded by (slr1030) and (slr1055) and (slr1777).
- ADP + 3 H+ + Phosphate + Magnesium protoporphyrin => ATP + H2O + Protoporphyrin + magnesium in the cytosol. Mg-protoporphyrin IX magnesium-lyase (EC 6.6.1.1), encoded by (slr1030) and (slr1055) and (slr1777).
- S-Adenosyl-L-methionine + Magnesium protoporphyrin => S-Adenosyl-L-homocysteine + Magnesium protoporphyrin monomethyl ester in the cytosol. S-adenosyl-L-methionine magnesium-protoporphyrin-IX O-methyltransferase (EC 2.1.1.11), encoded by slr0525.
- H+ + O2 + NADPH + Magnesium protoporphyrin monomethyl ester => H2O + NADP+ + 13(1)-Hydroxy-magnesium-protoporphyrin IX 13-monomethyl ester in the cytosol. magnesium-protoporphyrin-IX 13-monomethyl ester,NADPH oxygen oxidoreductase (hydroxylating) (EC 1.14.13.81), encoded by (sll1214) or (sll1874).
- H+ + O2 + NADPH + 13(1)-Hydroxy-magnesium-protoporphyrin IX 13-monomethyl ester => 2 H2O + NADP+ + 13(1)-Oxo-magnesium-protoporphyrin IX 13-monomethyl ester in the cytosol. magnesium-protoporphyrin-IX 13-monomethyl ester,NADPH oxygen oxidoreductase (hydroxylating) (EC 1.14.13.81), encoded by (sll1214) or (sll1874).
- H+ + O2 + NADPH + 13(1)-Oxo-magnesium-protoporphyrin IX 13-monomethyl ester => 2 H2O + NADP+ + Divinylprotochlorophyllide in the cytosol. magnesium-protoporphyrin-IX 13-monomethyl ester NADPH oxygen oxidoreductase (hydroxylating) (EC 1.14.13.81), encoded by (sll1214) or (sll1874).
- H+ + NADPH + Divinylprotochlorophyllide => NADP+ + Protochlorophyllide in the cytosol. divinyl protochlorophyllide a 8-vinyl-reductase (EC 1.3.1.75), no gene assigned.
- H+ + NADPH + Protochlorophyllide => NADP+ + Chlorophyllide a in the cytosol. protochlorophyllide oxidoreductase, encoded by (slr0749 and slr0750 and slr0772) or (slr0506).
- H+ + Chlorophyllide a + Phytyl diphosphate => Diphosphate + Chlorophyll a in the cytosol. chlorophyll a synthase (EC 2.5.1.62), encoded by slr0056.
- H2O + NADP+ + 13(1)-Oxo-magnesium-protoporphyrin IX 13-monomethyl ester => H+ + NADPH + Divinylprotochlorophyllide in the cytosol. magnesium-protoporphyrin-IX 13-monomethyl ester,NADPH, encoded by slr0905.
- NADP+ + 13(1)-Hydroxy-magnesium-protoporphyrin IX 13-monomethyl ester => H+ + NADPH + 13(1)-Oxo-magnesium-protoporphyrin IX 13-monomethyl ester in the cytosol. magnesium-protoporphyrin-IX 13-monomethyl ester,NADPH, encoded by slr0905.
- H2O + NADP+ + Magnesium protoporphyrin monomethyl ester => H+ + NADPH + 13(1)-Hydroxy-magnesium-protoporphyrin IX 13-monomethyl ester in the cytosol. magnesium-protoporphyrin-IX 13-monomethyl ester,NADPH h2o oxidoreductase (hydroxylating), encoded by slr0905.
- ATP + L-Threonine => ADP + H+ + L-Threonine O-3-phosphate in the cytosol. threonine-phosphate synthase, no gene assigned.
- H+ + L-Threonine O-3-phosphate => CO2 + D-1-Aminopropan-2-ol O-phosphate in the cytosol. threonine-phosphate decarboxylase (EC 4.1.1.81), encoded by sll1713.

Genes: slr0216, slr1925, slr0618, slr0636, slr0056, sll1890, sll1185, slr0260, slr0749, slr0750, slr0772, slr0506, slr0839, sll0017, slr1808, sll1898, sll1899, slr1887, slr1030, slr1055, slr1777, sll1214, sll1874, slr0905, slr0525, slr0239, slr0969, slr1879, slr0252, sll0099, sll0794, sll0916, slr1467, sll1994, slr1790, sll1501, sll1713, sll0378, sll0166, slr0536